Transport in an organism or community that the file does not name (part 1 of 3)
Subsystem of model_exact_candidate (BT287/gem_fork), a genome-scale metabolic model of an organism or community that the file does not name. It holds 284 reactions and 611 genes.

reaction | equation | compartment | EC | gene rule | PMID
URATEt_1: Urate permease | H+ [extracellular space] + Urate [extracellular space] → H+ [cytosol] + Urate [cytosol] | several | - | ogc_926 or ogc_3553 or ogc_3664 or ogc_3938 or ogc_4147 or ogc_7968 | -
OAAt2_2: Oxaloacetate transport via proton symport 2 H | 2 H+ [extracellular space] + Oxaloacetate [extracellular space] → 2 H+ [cytosol] + Oxaloacetate [cytosol] | several | - | ogc_344 | -
SURFt: Surfactin transport | Surfactin [cytosol] → Surfactin [extracellular space] | several | - | ogc_3214 or ogc_5577 or ogc_15829 | -
TRPt2r: L tryptophan reversible transport via proton symport | H+ [extracellular space] + L-Tryptophan [extracellular space] → H+ [cytosol] + L-Tryptophan [cytosol] | several | - | ogc_1744 or ogc_18601 | -
HISt2r: L histidine reversible transport via proton symport | H+ [extracellular space] + L-Histidine [extracellular space] → H+ [cytosol] + L-Histidine [cytosol] | several | - | ogc_1459 or ogc_2519 | -
H2St1: H2s transport (diffusion) | Hydrogen sulfide [cytosol] ⇌ Hydrogen sulfide [extracellular space] | several | - | SPONT | -
2HXMPt6: 2  hydroxymethyl phenol transport inout via proton symport | 2 Hydroxymethyl phenol [extracellular space] + H+ [extracellular space] ⇌ 2 Hydroxymethyl phenol [cytosol] + H+ [cytosol] | several | - | GAP | -
2PGLYCt6: 2 Phosphoglycolate transport inout via proton symport | 2-Phosphoglycolate [extracellular space] + H+ [extracellular space] ⇌ 2-Phosphoglycolate [cytosol] + H+ [cytosol] | several | - | GAP | -
2PGt6: D Glycerate 2 phosphate transport inout via proton symport | D-Glycerate 2-phosphate [extracellular space] + H+ [extracellular space] ⇌ D-Glycerate 2-phosphate [cytosol] + H+ [cytosol] | several | - | GAP | -
3AMPt6: 3  AMP transport inout via proton symport | 3 AMP [extracellular space] + H+ [extracellular space] ⇌ 3 AMP [cytosol] + H+ [cytosol] | several | - | GAP | -
3CMPt6: 3  CMP transport in via proton symport | 3 CMP [extracellular space] + H+ [extracellular space] ⇌ 3 CMP [cytosol] + H+ [cytosol] | several | - | GAP | -
3GMPt6: Guanosine 3  phsophate transport inout via proton symport | Guanosine 3 phosphate [extracellular space] + H+ [extracellular space] ⇌ Guanosine 3 phosphate [cytosol] + H+ [cytosol] | several | - | GAP | -
3PGt6: 3 Phospho D glycerate transport inout via proton symport | 3-Phospho-D-glycerate [extracellular space] + H+ [extracellular space] ⇌ 3-Phospho-D-glycerate [cytosol] + H+ [cytosol] | several | - | GAP | -
3UMPt6: 3  UMP transport in via proton symport | 3 UMP [extracellular space] + H+ [extracellular space] ⇌ 3 UMP [cytosol] + H+ [cytosol] | several | - | GAP | -
5MTRt2: 5 Methylthio D ribose transport inout via proton symport | 5-Methylthio-D-ribose [extracellular space] + H+ [extracellular space] ⇌ 5-Methylthio-D-ribose [cytosol] + H+ [cytosol] | several | - | GAP | -
6PGCt6: 6 Phospho D gluconate transport inout via proton symport | 6-Phospho-D-gluconate [extracellular space] + H+ [extracellular space] ⇌ 6-Phospho-D-gluconate [cytosol] + H+ [cytosol] | several | - | GAP | -
ABTt_1: L arabinitol transport via passive diffusion | L Arabinitol [extracellular space] ⇌ L Arabinitol [cytosol] | several | - | GAP | -
ACACt2: Acetoacetate transport via proton symport | Acetoacetate [extracellular space] + H+ [extracellular space] ⇌ Acetoacetate [cytosol] + H+ [cytosol] | several | - | GAP | -
ACNAMt2: N-acetylneuraminate proton symport | N-Acetylneuraminate [extracellular space] + H+ [extracellular space] → N-Acetylneuraminate [cytosol] + H+ [cytosol] | several | - | GAP | -
ADEt2: Adenine transport in via proton symport | Adenine [extracellular space] + H+ [extracellular space] → Adenine [cytosol] + H+ [cytosol] | several | - | GAP | -
ALLTNt2r: Allantoin transport in via proton symport | Allantoin [extracellular space] + H+ [extracellular space] → Allantoin [cytosol] + H+ [cytosol] | several | - | ogc_319 or ogc_3210 or ogc_5275 | -
AMPt6: AMP transport inout via proton symport | AMP [extracellular space] + H+ [extracellular space] ⇌ AMP [cytosol] + H+ [cytosol] | several | - | GAP | -
ARGPt6: L arginine phosphate transport inout via proton symport | L Arginine phosphate [extracellular space] + H+ [extracellular space] ⇌ L Arginine phosphate [cytosol] + H+ [cytosol] | several | - | GAP | -
CHORt2: Chorismate transport inout via proton symport | Chorismate [extracellular space] + H+ [extracellular space] ⇌ Chorismate [cytosol] + H+ [cytosol] | several | - | GAP | -
CITRt2r: Citrulline reversible transport via proton symport | L-Citrulline [extracellular space] + H+ [extracellular space] → L-Citrulline [cytosol] + H+ [cytosol] | several | - | GAP | -
CMPt6: CMP transport inout via proton symport | CMP [extracellular space] + H+ [extracellular space] ⇌ CMP [cytosol] + H+ [cytosol] | several | - | GAP | -
CO2t: CO2 transporter via diffusion | CO2 [extracellular space] ⇌ CO2 [cytosol] | several | - | GAP | -
CYSGLYt2ir: Cys Gly transport in via symport | Cys Gly [extracellular space] + H+ [extracellular space] → Cys Gly [cytosol] + H+ [cytosol] | several | - | ogc_540 or ogc_1998 | -
CYSTabc: L cystine transport via ABC system | ATP [cytosol] + L-Cystathionine [extracellular space] + H2O [cytosol] → ADP [cytosol] + L-Cystathionine [cytosol] + H+ [cytosol] + Phosphate [cytosol] | several | - | ogc_1694 | -
DEXTRINt2: Dextrin transport in via proton symport | Dextrin [extracellular space] + H+ [extracellular space] → Dextrin [cytosol] + H+ [cytosol] | several | - | GAP | -
DHAt: Dihydroxyacetone transport via facilitated diffusion | Dihydroxyacetone [extracellular space] ⇌ Dihydroxyacetone [cytosol] | several | - | ogc_688 | -
DJENKabc: Djenkolate transporter via ABC system | ATP [cytosol] + Djenkolate [extracellular space] + H2O [cytosol] → ADP [cytosol] + Djenkolate [cytosol] + H+ [cytosol] + Phosphate [cytosol] | several | - | GAP | -
DTMPt6: DTMP transport inout via proton symport | DTMP [extracellular space] + H+ [extracellular space] ⇌ DTMP [cytosol] + H+ [cytosol] | several | - | GAP | -
ETOHt3: Ethanol transport out via proton antiport | Ethanol [cytosol] + H+ [extracellular space] → Ethanol [extracellular space] + H+ [cytosol] | several | - | GAP | -
FOLt: Folate transport via proton simport | Folate [extracellular space] + H+ [extracellular space] ⇌ Folate [cytosol] + H+ [cytosol] | several | - | GAP | -
GAM6Pt: D glucosamine 6 phosphate reversible uniport | D-Glucosamine 6-phosphate [extracellular space] ⇌ D-Glucosamine 6-phosphate [cytosol] | several | - | GAP | -
GLU_Dt2: D glutamate transport in via proton symport | D-Glutamate [extracellular space] + H+ [extracellular space] → D-Glutamate [cytosol] + H+ [cytosol] | several | - | GAP | -
GLYCOGENt: Glycogen transport in | Glycogen [extracellular space] → Glycogen [cytosol] | several | - | GAP | -
GMPt6: GMP transport inout via proton symport | GMP [extracellular space] + H+ [extracellular space] ⇌ GMP [cytosol] + H+ [cytosol] | several | - | GAP | -
H2Ot: H2O transport via diffusion | H2O [extracellular space] ⇌ H2O [cytosol] | several | - | GAP | -
HQNt6: Hydroquinone transport inout via proton symport | H+ [extracellular space] + Hydroquinone [extracellular space] ⇌ H+ [cytosol] + Hydroquinone [cytosol] | several | - | GAP | -
LANTHabc: Lanthionine transport via ABC system | ATP [cytosol] + H2O [cytosol] + Lanthionine [extracellular space] → ADP [cytosol] + H+ [cytosol] + Lanthionine [cytosol] + Phosphate [cytosol] | several | - | GAP | -
LIPTabc: Lipoic acid transport via ABC system | ATP [cytosol] + H2O [cytosol] + Lipoate [extracellular space] → ADP [cytosol] + H+ [cytosol] + Lipoate [cytosol] + Phosphate [cytosol] | several | - | GAP | -
MALTTRabc: Maltotriose transport via ABC system | ATP [cytosol] + H2O [cytosol] + Maltotriose [extracellular space] → ADP [cytosol] + H+ [cytosol] + Maltotriose [cytosol] + Phosphate [cytosol] | several | 3.6.3 | ogc_278 or ogc_1040 | -
MAN1Pt6: MAN1P transport inout via proton symport | H+ [extracellular space] + D-Mannose 1-phosphate [extracellular space] ⇌ H+ [cytosol] + D-Mannose 1-phosphate [cytosol] | several | - | GAP | -
MAN6Pt6: MAN6P transport inout via proton symport | H+ [extracellular space] + D-Mannose 6-phosphate [extracellular space] ⇌ H+ [cytosol] + D-Mannose 6-phosphate [cytosol] | several | - | GAP | -
MELIBt2: Melibiose transport in via symport | H+ [extracellular space] + Melibiose [extracellular space] → H+ [cytosol] + Melibiose [cytosol] | several | - | GAP | -
NACt: Nicotinic acid transport | Nicotinate [extracellular space] → Nicotinate [cytosol] | several | - | GAP | -
O2t: O2 transport  diffusion | O2 [extracellular space] ⇌ O2 [cytosol] | several | - | GAP | -
PALAt2: Palatinose transport in via proton symport | H+ [extracellular space] + Palatinose [extracellular space] → H+ [cytosol] + Palatinose [cytosol] | several | - | ogc_407 or ogc_2983 or ogc_7482 or ogc_7873 | -
PEPt6: Phosphoenolpyruvate transport in via proton symport | H+ [extracellular space] + Phosphoenolpyruvate [extracellular space] ⇌ H+ [cytosol] + Phosphoenolpyruvate [cytosol] | several | - | ogc_492 | -
FRUpts: D-fructose transport via PEP:Pyr PTS | D-Fructose [extracellular space] + Phosphoenolpyruvate [cytosol] → D-Fructose 1-phosphate [cytosol] + Pyruvate [cytosol] | several | - | (ogc_2261 and ogc_2064 and ogc_2075 and ogc_2198 and ogc_119 and (ogc_2926 or ogc_6789)) or ((ogc_2925 or ogc_3400 or ogc_4877 or ogc_6356 or ogc_6779 or ogc_9291 or ogc_9772) and ogc_119 and (ogc_2926 or ogc_6789)) | -
PYRt2: Pyruvate transport in via proton symport | H+ [extracellular space] + Pyruvate [extracellular space] ⇌ H+ [cytosol] + Pyruvate [cytosol] | several | - | GAP | -
SUCpts: Sucrose transport via PEP:Pyr PTS | Phosphoenolpyruvate [cytosol] + Sucrose [extracellular space] → Pyruvate [cytosol] + Sucrose 6-phosphate [cytosol] | several | - | (ogc_119 and (ogc_2926 or ogc_6789) and (ogc_791 or ogc_1291 or ogc_2353 or ogc_2801 or ogc_7359)) or (ogc_119 and (ogc_2926 or ogc_6789) and (ogc_791 or ogc_1291 or ogc_2353 or ogc_2801 or ogc_7359 or ogc_19915)) | -
CELBpts: Cellobiose transport via PEPPyr PTS | Cellobiose [extracellular space] + Phosphoenolpyruvate [cytosol] → 6-Phospho-beta-D-glucosyl-(1,4)-D-glucose [cytosol] + Pyruvate [cytosol] | several | - | (ogc_119 and (ogc_2926 or ogc_6789) and (ogc_2284 or ogc_2562 or ogc_2700 or ogc_5325 or ogc_6438 or ogc_9426 or ogc_18848 or ogc_19156 or ogc_19157)) or (ogc_119 and (ogc_2926 or ogc_6789) and ogc_1919 and ogc_1838 and (ogc_2284 or ogc_2562 or ogc_2700 or ogc_5325 or ogc_6438 or ogc_9426 or ogc_19156 or ogc_19157)) or (ogc_1656 and ogc_318 and (ogc_2284 or ogc_2562 or ogc_2700 or ogc_5325 or ogc_6438 or ogc_9426 or ogc_18848 or ogc_19156 or ogc_19157) and ogc_119 and (ogc_2926 or ogc_6789)) | -
GLCpts: D-glucose transport via PEP:Pyr PTS | D-Glucose [extracellular space] + Phosphoenolpyruvate [cytosol] → D-Glucose 6-phosphate [cytosol] + Pyruvate [cytosol] | several | - | ((ogc_795 or ogc_1367 or ogc_3560 or ogc_3660 or ogc_3755 or ogc_3842 or ogc_3945 or ogc_4100 or ogc_19472) and ogc_119 and (ogc_2926 or ogc_6789)) or strain_GAP_489 | -
GAMpts: D-glucosamine transport via PEP:Pyr PTS | D-Glucosamine [extracellular space] + Phosphoenolpyruvate [cytosol] → D-Glucosamine 6-phosphate [cytosol] + Pyruvate [cytosol] | several | - | (ogc_795 or ogc_1367 or ogc_3560 or ogc_3660 or ogc_3755 or ogc_3842 or ogc_3945 or ogc_4100 or ogc_19400 or ogc_19472) and ogc_119 and (ogc_2926 or ogc_6789) | -
ARBTpts: Arbutin transport via PEPPyr PTS | Arbutin [extracellular space] + Phosphoenolpyruvate [cytosol] → Arbutin 6-phosphate [cytosol] + Pyruvate [cytosol] | several | - | (ogc_791 or ogc_1291 or ogc_1367 or ogc_2353 or ogc_2801 or ogc_3878 or ogc_4059 or ogc_4809 or ogc_7359 or ogc_19472) and ogc_119 and (ogc_2926 or ogc_6789) | -
SALCpts: Salicin transport via PEP:Pyr PTS | Phosphoenolpyruvate [cytosol] + Salicin [extracellular space] → Pyruvate [cytosol] + Salicin 6-phosphate [cytosol] | several | - | (ogc_791 or ogc_1291 or ogc_1367 or ogc_2353 or ogc_2801 or ogc_3878 or ogc_4059 or ogc_4809 or ogc_7359 or ogc_19472) and ogc_119 and (ogc_2926 or ogc_6789) | -
MALTpts: Maltose transport via PEP:Pyr PTS | Maltose [extracellular space] + Phosphoenolpyruvate [cytosol] → Maltose 6-phosphate [cytosol] + Pyruvate [cytosol] | several | - | (ogc_3560 or ogc_3660 or ogc_3945 or ogc_4100 or ogc_19643) and ogc_119 and (ogc_2926 or ogc_6789) | -
ACGApts: N-Acetyl-D-glucosamine transport via PEP:Pyr PTS | N-Acetyl-D-glucosamine [extracellular space] + Phosphoenolpyruvate [cytosol] → N-Acetyl-D-glucosamine 6-phosphate [cytosol] + Pyruvate [cytosol] | several | - | (ogc_3560 or ogc_3660 or ogc_3755 or ogc_3842 or ogc_3945 or ogc_4100) and ogc_119 and (ogc_2926 or ogc_6789) | -
MANpts: D-mannose transport via PEP:Pyr PTS | D-Mannose [extracellular space] + Phosphoenolpyruvate [cytosol] → D-Mannose 6-phosphate [cytosol] + Pyruvate [cytosol] | several | - | (ogc_2925 or ogc_3400 or ogc_4877 or ogc_6356 or ogc_6779 or ogc_9291 or ogc_9772) and ogc_119 and (ogc_2926 or ogc_6789) | -
MNLpts: Mannitol transport via PEP:Pyr PTS | D-Mannitol [extracellular space] + Phosphoenolpyruvate [cytosol] → D-Mannitol 1-phosphate [cytosol] + Pyruvate [cytosol] | several | - | (ogc_2553 or ogc_8413 or ogc_10989 or ogc_18993) and ogc_119 and (ogc_2926 or ogc_6789) | -
TREpts: Trehalose transport via PEP:Pyr PTS | Phosphoenolpyruvate [cytosol] + Trehalose [extracellular space] → Pyruvate [cytosol] + Alpha,alpha-Trehalose 6-phosphate [cytosol] | several | 2.7.1.69 | ogc_119 and (ogc_2926 or ogc_6789) and (ogc_791 or ogc_1291 or ogc_2353 or ogc_2801 or ogc_7359 or ogc_10486) | -
PHEt2r: L phenylalanine reversible transport via proton symport | H+ [extracellular space] + L-Phenylalanine [extracellular space] ⇌ H+ [cytosol] + L-Phenylalanine [cytosol] | several | - | ogc_3793 or ogc_4077 or ogc_9342 | -
PPAt6: Propionate transport inout via proton symport | H+ [extracellular space] + Propionate (n-C3:0) [extracellular space] ⇌ H+ [cytosol] + Propionate (n-C3:0) [cytosol] | several | - | GAP | -
PPIabc: Diphosphate transport in via ABC system | ATP [cytosol] + H2O [cytosol] + Diphosphate [extracellular space] → ADP [cytosol] + H+ [cytosol] + Phosphate [cytosol] + Diphosphate [cytosol] | several | - | GAP | -
PSER_Dt6: D O Phosphoserine transport inout via proton symport | H+ [extracellular space] + D-O-Phosphoserine [extracellular space] ⇌ H+ [cytosol] + D-O-Phosphoserine [cytosol] | several | - | GAP | -
PSER_Lt6: O Phospho L serine transport in via proton symport | H+ [extracellular space] + O-Phospho-L-serine [extracellular space] ⇌ H+ [cytosol] + O-Phospho-L-serine [cytosol] | several | - | GAP | -
r0871: Pyridoxal 5-phosphate transport | Pyridoxal 5-phosphate [cytosol] → Pyridoxal 5-phosphate [extracellular space] | several | - | GAP | -
RIBFLVt2: Riboflavin transport in via proton symport | H+ [extracellular space] + Riboflavin [extracellular space] ⇌ H+ [cytosol] + Riboflavin [cytosol] | several | - | ogc_180 or ogc_2053 or ogc_3233 or ogc_3831 or ogc_4198 or ogc_4467 or ogc_5255 or ogc_8807 or ogc_19023 or ogc_19025 | -
RMNt: L-rhamnose transport via proton symport | H+ [extracellular space] + L-Rhamnose [extracellular space] → H+ [cytosol] + L-Rhamnose [cytosol] | several | - | GAP | -
SRB_Lt: L sorbose reversible transport | L Sorbose [extracellular space] ⇌ L Sorbose [cytosol] | several | - | GAP | -
THIOGabc: Thioglycolate transport via ABC system | ATP [cytosol] + H2O [cytosol] + Thioglycolate [extracellular space] → ADP [cytosol] + H+ [cytosol] + Phosphate [cytosol] + Thioglycolate [cytosol] | several | - | GAP | -
THMt6: Thymine transport inout via proton symport | H+ [extracellular space] + Thymine [extracellular space] ⇌ H+ [cytosol] + Thymine [cytosol] | several | - | ogc_2759 or ogc_7759 | -
THRt2r: L threonine reversible transport via proton symport | H+ [extracellular space] + L-Threonine [extracellular space] → H+ [cytosol] + L-Threonine [cytosol] | several | - | ogc_3273 or ogc_5276 or ogc_8717 | -
TMPt6: TMP transport inout via proton symport | H+ [extracellular space] + Trimetaphosphate [extracellular space] ⇌ H+ [cytosol] + Trimetaphosphate [cytosol] | several | - | ogc_2759 or ogc_7759 | -
TYRt2r: L tyrosine reversible transport via proton symport | H+ [extracellular space] + L-Tyrosine [extracellular space] ⇌ H+ [cytosol] + L-Tyrosine [cytosol] | several | - | ogc_3273 or ogc_5276 or ogc_8717 | -
UMPt6: UMP transport in via proton symport | H+ [extracellular space] + UMP [extracellular space] ⇌ H+ [cytosol] + UMP [cytosol] | several | - | GAP | -
UREAt: Urea transport via facilitate diffusion | Urea [extracellular space] ⇌ Urea [cytosol] | several | - | GAP | -
BACILLAENEt: Bacillaene transport out | Bacillaene [cytosol] → Bacillaene [extracellular space] | several | - | GAP | -
FENGYCINt: Fengycin transport out | Fengycin [cytosol] → Fengycin [extracellular space] | several | - | GAP | -
ITURINAt: Iturin A transport out | Iturin A [cytosol] → Iturin A [extracellular space] | several | - | GAP | -
THMPPabc: Thiamine diphosphate transport | ATP [cytosol] + H2O [cytosol] + Thiamine diphosphate [cytosol] → ADP [cytosol] + Phosphate [cytosol] + Thiamine diphosphate [extracellular space] | several | - | (ogc_2409 or ogc_9903) and (ogc_2319 or ogc_10361) and ogc_1824 and ogc_1702 | -
rxn05167: Unspecified monosaccharide ABC transport system, ATP-binding protein;Multiple sugar ABC transporter, ATP-binding protein(BSU3255... <Preview truncated at 128 characters> | ATP [cytosol] + H2O [cytosol] + D-Xylose [extracellular space] → ADP [cytosol] + H+ [cytosol] + Phosphate [cytosol] + D-Xylose [cytosol] | several | - | (ogc_2225 and ogc_1619 and (ogc_2516 or ogc_8708) and ogc_1620) or ((ogc_2932 or ogc_6673) and (ogc_2923 or ogc_6773) and (ogc_2245 or ogc_10442)) or ((ogc_2983 or ogc_19500) and (ogc_3006 or ogc_5500 or ogc_11094 or ogc_13984) and ogc_2783 and (ogc_3171 or ogc_4961 or ogc_18000)) | -
ARSENBabc: Arsenobetaine transport in via ABC system | ARSENOBETAINE [extracellular space] + ATP [cytosol] + H2O [cytosol] → ADP [cytosol] + ARSENOBETAINE [cytosol] + H+ [cytosol] + Phosphate [cytosol] | several | - | ((ogc_9 or ogc_248 or ogc_320 or ogc_707 or ogc_805 or ogc_814 or ogc_1693 or ogc_1761 or ogc_2429 or ogc_2626 or ogc_2685 or ogc_2989 or ogc_3083 or ogc_3201 or ogc_3256 or ogc_3342 or ogc_3357 or ogc_3398 or ogc_3430 or ogc_4519 or ogc_4828 or ogc_5128 or ogc_5356 or ogc_5517 or ogc_5852 or ogc_6303 or ogc_7482 or ogc_8174 or ogc_8480 or ogc_10327 or ogc_12549 or ogc_12962 or ogc_13789) and (ogc_1169 or ogc_1170 or ogc_1833 or ogc_2381 or ogc_19709) and (ogc_277 or ogc_3600 or ogc_4034) and (ogc_1169 or ogc_1170 or ogc_1833 or ogc_2381 or ogc_19709)) or ((ogc_248 or ogc_320 or ogc_707 or ogc_814 or ogc_1693 or ogc_1761 or ogc_2626 or ogc_2685 or ogc_2989 or ogc_3201 or ogc_3357 or ogc_3398 or ogc_3430 or ogc_4519 or ogc_4828 or ogc_5356 or ogc_6303 or ogc_7482 or ogc_8174 or ogc_8480 or ogc_12549 or ogc_12822 or ogc_12962) and ogc_44 and ogc_45) | -
CHLabc: Choline transport via ABC system | ATP [cytosol] + Choline [extracellular space] + H2O [cytosol] → ADP [cytosol] + Choline [cytosol] + H+ [cytosol] + Phosphate [cytosol] | several | - | ((ogc_9 or ogc_248 or ogc_320 or ogc_707 or ogc_805 or ogc_814 or ogc_1693 or ogc_1761 or ogc_2429 or ogc_2626 or ogc_2685 or ogc_2989 or ogc_3083 or ogc_3201 or ogc_3256 or ogc_3342 or ogc_3357 or ogc_3398 or ogc_3430 or ogc_4519 or ogc_4828 or ogc_4986 or ogc_5356 or ogc_5517 or ogc_5852 or ogc_6303 or ogc_7482 or ogc_8174 or ogc_8480 or ogc_9197 or ogc_10327 or ogc_12549 or ogc_12962 or ogc_13789 or ogc_18876) and (ogc_1169 or ogc_1170 or ogc_1833 or ogc_2381 or ogc_19709) and (ogc_277 or ogc_3600 or ogc_4034) and (ogc_1169 or ogc_1170 or ogc_1833 or ogc_2381 or ogc_19709)) or ((ogc_9 or ogc_248 or ogc_320 or ogc_707 or ogc_805 or ogc_814 or ogc_1693 or ogc_1761 or ogc_2429 or ogc_2626 or ogc_2685 or ogc_2989 or ogc_3083 or ogc_3201 or ogc_3256 or ogc_3342 or ogc_3357 or ogc_3398 or ogc_3430 or ogc_4519 or ogc_4828 or ogc_5128 or ogc_5356 or ogc_5517 or ogc_5852 or ogc_6303 or ogc_7482 or ogc_8174 or ogc_8480 or ogc_10327 or ogc_12549 or ogc_12962 or ogc_13789) and (ogc_1169 or ogc_1170 or ogc_1833 or ogc_2381 or ogc_19709) and (ogc_277 or ogc_3600 or ogc_4034) and (ogc_1169 or ogc_1170 or ogc_1833 or ogc_2381 or ogc_19709)) | -
GLNabc: L-glutamine transport via ABC system | ATP [cytosol] + L-Glutamine [extracellular space] + H2O [cytosol] → ADP [cytosol] + L-Glutamine [cytosol] + H+ [cytosol] + Phosphate [cytosol] | several | 3.6.3.21 | ((ogc_9 or ogc_247 or ogc_248 or ogc_320 or ogc_707 or ogc_805 or ogc_1693 or ogc_1761 or ogc_2429 or ogc_2626 or ogc_2685 or ogc_2989 or ogc_3430 or ogc_5385 or ogc_6303 or ogc_7917 or ogc_8480 or ogc_9197 or ogc_12549 or ogc_12822 or ogc_12962) and (ogc_1 or ogc_190 or ogc_1694 or ogc_1765 or ogc_2666 or ogc_3431 or ogc_3435) and (ogc_191 or ogc_363 or ogc_1302 or ogc_1975)) or (ogc_2691 and (ogc_1 or ogc_190 or ogc_2666 or ogc_2787 or ogc_9473) and (ogc_1 or ogc_1694 or ogc_2666 or ogc_2787 or ogc_9473) and (ogc_248 or ogc_320 or ogc_707 or ogc_805 or ogc_1021 or ogc_1693 or ogc_1761 or ogc_2429 or ogc_2626 or ogc_2685 or ogc_2989 or ogc_3430 or ogc_6303 or ogc_7482 or ogc_7917 or ogc_8480 or ogc_9197 or ogc_12822 or ogc_12962)) | -
rxn05216: Sodium/glutamine symporter glnT | L-Glutamine [extracellular space] + Sodium [extracellular space] ⇌ L-Glutamine [cytosol] + Sodium [cytosol] | several | - | ogc_2769 or ogc_5521 or ogc_7220 or ogc_11957 | -
rxn05507: Arsenic efflux pump protein;Arsenical-resistance protein ACR3(BSU25790);Arsenical pump membrane protein(BSU36030) | Arsenite [cytosol] ⇌ Arsenite [extracellular space] | several | - | ogc_3921 or ogc_5991 or ogc_6865 or ogc_9907 or ogc_19842 or ogc_2968 or ogc_3199 or ogc_5349 | -
LEUt2r: L leucine reversible transport via proton symport | H+ [extracellular space] + L-Leucine [extracellular space] ⇌ H+ [cytosol] + L-Leucine [cytosol] | several | - | ((ogc_3618 or ogc_4023 or ogc_13848) and ogc_2656) or ogc_2664 or ogc_3978 or ogc_4086 or ogc_4656 or ogc_5373 or ogc_8135 or ogc_18787 or ogc_18788 or ogc_2664 or ogc_3978 or ogc_4086 or ogc_4656 or ogc_5373 or ogc_8135 or ogc_18787 or ogc_18788 | -
LEUt4r: L-leucine transport in via sodium sympor | L-Leucine [extracellular space] + Sodium [extracellular space] ⇌ L-Leucine [cytosol] + Sodium [cytosol] | several | - | ogc_2664 or ogc_3978 or ogc_4086 or ogc_4656 or ogc_5373 or ogc_8135 or ogc_18788 | -
METDabc: D-methionine transport via ABC system | ATP [cytosol] + H2O [cytosol] + D-Methionine [extracellular space] → ADP [cytosol] + H+ [cytosol] + D-Methionine [cytosol] + Phosphate [cytosol] | several | - | ((ogc_3434 or ogc_3447 or ogc_10996 or ogc_11961) and (ogc_3434 or ogc_3447 or ogc_11961) and (ogc_1 or ogc_190 or ogc_1694 or ogc_1765 or ogc_3431 or ogc_3435) and (ogc_190 or ogc_1694 or ogc_1765 or ogc_3431 or ogc_3435) and (ogc_247 or ogc_320 or ogc_707 or ogc_805 or ogc_1693 or ogc_1761 or ogc_2429 or ogc_2626 or ogc_2685 or ogc_2725 or ogc_2989 or ogc_3430 or ogc_5385 or ogc_6303 or ogc_7917 or ogc_8480 or ogc_8575 or ogc_9197 or ogc_12822)) or (ogc_268 and ogc_472 and (ogc_248 or ogc_269 or ogc_320 or ogc_636 or ogc_707 or ogc_1693 or ogc_1761 or ogc_2626 or ogc_2685 or ogc_2989 or ogc_3430 or ogc_6303 or ogc_8117 or ogc_8480 or ogc_12549 or ogc_12822 or ogc_12962)) | -
rxn05164: histidine ABC transporter, ATP-binding protein hisP (TC 3.A.1.3.1);Probable amino-acid ABC transporter permease protein ytmM(BSU... <Preview truncated at 128 characters> | ATP [cytosol] + H2O [cytosol] + L-Histidine [extracellular space] → ADP [cytosol] + H+ [cytosol] + L-Histidine [cytosol] + Phosphate [cytosol] | several | 3.6.3.21 | ogc_3430 and ogc_3435 and ogc_3431 and (ogc_3447 or ogc_10996) | -
rxn05304: amino acid ABC transporter, ATP-binding protein;amino acid ABC transporter, permease protein(BSU39490);Cysteine ABC transporter,... <Preview truncated at 128 characters> | ATP [cytosol] + L Cystine [extracellular space] + H2O [cytosol] → ADP [cytosol] + L Cystine [cytosol] + H+ [cytosol] + Phosphate [cytosol] | several | - | ogc_320 and ogc_1765 and ogc_363 | -
rxn05594: Alkanesulfonates ABC transporter ATP-binding protein;Alkanesulfonates-binding protein(BSU08840);Alkanesulfonates transport syste... <Preview truncated at 128 characters> | ATP [cytosol] + H2O [cytosol] + Isethionic acid [extracellular space] → ADP [cytosol] + H+ [cytosol] + Isethionic acid [cytosol] + Phosphate [cytosol] | several | - | (ogc_3083 or ogc_5852) and ogc_1190 and (ogc_1981 or ogc_12107) | -
rxn05656: Alkanesulfonates ABC transporter ATP-binding protein;Alkanesulfonates-binding protein(BSU08840);Alkanesulfonates transport syste... <Preview truncated at 128 characters> | ATP [cytosol] + H2O [cytosol] + Sulfoacetate [extracellular space] → ADP [cytosol] + H+ [cytosol] + Phosphate [cytosol] + Sulfoacetate [cytosol] | several | - | (ogc_3083 or ogc_5852) and ogc_1190 and (ogc_1981 or ogc_12107) | -
MALTabc: Maltose transport via ABC system | ATP [cytosol] + H2O [cytosol] + Maltose [extracellular space] → ADP [cytosol] + H+ [cytosol] + Maltose [cytosol] + Phosphate [cytosol] | several | 3.6.3.19 | ((ogc_2751 or ogc_3556 or ogc_4223 or ogc_7476 or ogc_8447 or ogc_19592) and (ogc_2450 or ogc_2826 or ogc_7071 or ogc_8432 or ogc_19412) and (ogc_225 or ogc_278 or ogc_1040)) or ((ogc_2751 or ogc_3556 or ogc_4223 or ogc_7476 or ogc_8447) and (ogc_2450 or ogc_2826 or ogc_7071 or ogc_8432 or ogc_19412) and (ogc_278 or ogc_1040)) or ((ogc_2245 or ogc_10442) and (ogc_2923 or ogc_6773 or ogc_6877 or ogc_11178) and (ogc_2932 or ogc_6673)) | -
METSRabc: L methionine R oxide transport via ABC system | ATP [cytosol] + H2O [cytosol] + L methionine R oxide [extracellular space] → ADP [cytosol] + H+ [cytosol] + L methionine R oxide [cytosol] + Phosphate [cytosol] | several | - | (ogc_268 and ogc_472 and (ogc_248 or ogc_269 or ogc_320 or ogc_636 or ogc_707 or ogc_1693 or ogc_1761 or ogc_2626 or ogc_2685 or ogc_2989 or ogc_3430 or ogc_6303 or ogc_8117 or ogc_8480 or ogc_12549 or ogc_12822 or ogc_12962)) or ((ogc_3434 or ogc_3447 or ogc_10996 or ogc_11961) and (ogc_3434 or ogc_3447 or ogc_11961) and (ogc_1 or ogc_190 or ogc_1694 or ogc_1765 or ogc_3431 or ogc_3435) and (ogc_190 or ogc_1694 or ogc_1765 or ogc_3431 or ogc_3435) and (ogc_247 or ogc_320 or ogc_707 or ogc_805 or ogc_1693 or ogc_1761 or ogc_2429 or ogc_2626 or ogc_2685 or ogc_2725 or ogc_2989 or ogc_3430 or ogc_5385 or ogc_6303 or ogc_7917 or ogc_8480 or ogc_8575 or ogc_9197 or ogc_12822)) | -
METSabc: L methionine S oxide transport via ABC system | ATP [cytosol] + H2O [cytosol] + L Methionine S oxide [extracellular space] → ADP [cytosol] + H+ [cytosol] + L Methionine S oxide [cytosol] + Phosphate [cytosol] | several | - | (ogc_268 and ogc_472 and (ogc_248 or ogc_269 or ogc_320 or ogc_636 or ogc_707 or ogc_1693 or ogc_1761 or ogc_2626 or ogc_2685 or ogc_2989 or ogc_3430 or ogc_6303 or ogc_8117 or ogc_8480 or ogc_12549 or ogc_12822 or ogc_12962)) or ((ogc_3434 or ogc_3447 or ogc_10996 or ogc_11961) and (ogc_3434 or ogc_3447 or ogc_11961) and (ogc_1 or ogc_190 or ogc_1694 or ogc_1765 or ogc_3431 or ogc_3435) and (ogc_190 or ogc_1694 or ogc_1765 or ogc_3431 or ogc_3435) and (ogc_247 or ogc_320 or ogc_707 or ogc_805 or ogc_1693 or ogc_1761 or ogc_2429 or ogc_2626 or ogc_2685 or ogc_2725 or ogc_2989 or ogc_3430 or ogc_5385 or ogc_6303 or ogc_7917 or ogc_8480 or ogc_8575 or ogc_9197 or ogc_12822)) | -
GLYBabc: Glycine betaine transport via ABC system | ATP [cytosol] + Glycine betaine [extracellular space] + H2O [cytosol] → ADP [cytosol] + Glycine betaine [cytosol] + H+ [cytosol] + Phosphate [cytosol] | several | - | ((ogc_248 or ogc_320 or ogc_707 or ogc_814 or ogc_1693 or ogc_1761 or ogc_2626 or ogc_2685 or ogc_2989 or ogc_3201 or ogc_3357 or ogc_3398 or ogc_3430 or ogc_4519 or ogc_4828 or ogc_5356 or ogc_6303 or ogc_7482 or ogc_8174 or ogc_8480 or ogc_12549 or ogc_12822 or ogc_12962) and ogc_44 and ogc_45) or ((ogc_9 or ogc_248 or ogc_320 or ogc_707 or ogc_805 or ogc_814 or ogc_1693 or ogc_1761 or ogc_2429 or ogc_2626 or ogc_2685 or ogc_2989 or ogc_3083 or ogc_3201 or ogc_3256 or ogc_3342 or ogc_3357 or ogc_3398 or ogc_3430 or ogc_4519 or ogc_4828 or ogc_5128 or ogc_5356 or ogc_5517 or ogc_5852 or ogc_6303 or ogc_7482 or ogc_8174 or ogc_8480 or ogc_10327 or ogc_12549 or ogc_12962 or ogc_13789) and (ogc_1169 or ogc_1170 or ogc_1833 or ogc_2381 or ogc_19709) and (ogc_277 or ogc_3600 or ogc_4034) and (ogc_1169 or ogc_1170 or ogc_1833 or ogc_2381 or ogc_19709)) | -
GLYBt2r: Glycine betaine transport via proton symport, reversible | Glycine betaine [extracellular space] + H+ [extracellular space] ⇌ Glycine betaine [cytosol] + H+ [cytosol] | several | - | ogc_2717 or ogc_7607 or ogc_11646 or ogc_11654 | -
PROLBabc: Proline betaine transport in via ABC system | ATP [cytosol] + H2O [cytosol] + Proline betaine [extracellular space] → ADP [cytosol] + H+ [cytosol] + Phosphate [cytosol] + Proline betaine [cytosol] | several | 3.6.3.32 | ((ogc_248 or ogc_320 or ogc_707 or ogc_814 or ogc_1693 or ogc_1761 or ogc_2626 or ogc_2685 or ogc_2989 or ogc_3201 or ogc_3357 or ogc_3398 or ogc_3430 or ogc_4519 or ogc_4828 or ogc_5356 or ogc_6303 or ogc_7482 or ogc_8174 or ogc_8480 or ogc_12549 or ogc_12822 or ogc_12962) and ogc_44 and ogc_45) or ((ogc_9 or ogc_248 or ogc_320 or ogc_707 or ogc_805 or ogc_814 or ogc_1693 or ogc_1761 or ogc_2429 or ogc_2626 or ogc_2685 or ogc_2989 or ogc_3083 or ogc_3201 or ogc_3256 or ogc_3342 or ogc_3357 or ogc_3398 or ogc_3430 or ogc_4519 or ogc_4828 or ogc_5128 or ogc_5356 or ogc_5517 or ogc_5852 or ogc_6303 or ogc_7482 or ogc_8174 or ogc_8480 or ogc_10327 or ogc_12549 or ogc_12962 or ogc_13789) and (ogc_1169 or ogc_1170 or ogc_1833 or ogc_2381 or ogc_19709) and (ogc_277 or ogc_3600 or ogc_4034) and (ogc_1169 or ogc_1170 or ogc_1833 or ogc_2381 or ogc_19709)) | -